Nicotinate and nicotinamide metabolism in Schleiferilactobacillus harbinensis
Subsystem of Lactobacillus harbinensis strain BM-LH14723 (Tjmoutinho/Lactobacillus), a genome-scale metabolic model of Schleiferilactobacillus harbinensis. It holds 10 reactions and 9 genes.
The model file names no subsystems; reactions are grouped by the subsystem or pathway that their identifiers have in BiGG, VMH, KEGG or MetaCyc, so a group may be only a fragment of its pathway.

1. N-Ribosylnicotinamide:orthophosphate ribosyltransferase, EC 2.4.2.1
   Phosphate + N-Ribosylnicotinamide ⇌ H+ + Nicotinamide + Ribose 1-phosphate  (cytosol)
   Genes: 304207_._4_._peg_._2232

2. Nicotinamide amidohydrolase, EC 3.5.1.19, 3.5.1.4
   H2O + Nicotinamide → NH3 + Niacin  (cytosol)
   Genes: 304207_._4_._peg_._2855

3. Nicotinate D-ribonucleoside:orthophosphate ribosyltransferase, EC 2.4.2.1
   Phosphate + Nicotinate D-ribonucleoside ⇌ H+ + Niacin + Ribose 1-phosphate  (cytosol)
   Genes: 304207_._4_._peg_._2232

4. Nicotinate D-ribonucleotide:diphosphate phosphoribosyltransferase, EC 2.4.2.11
   PPi + Nicotinate ribonucleotide ⇌ PRPP + Niacin  (cytosol)
   Genes: 304207_._4_._peg_._1047 or 304207_._4_._peg_._2856

5. Nicotinate-nucleotide:pyrophosphate phosphoribosyltransferase (carboxylating), EC 2.4.2.19
   H+ + PRPP + Quinolinate → CO2 + PPi + Nicotinate ribonucleotide  (cytosol)
   Genes: 304207_._4_._peg_._2316

6. ATP:nicotinamide-nucleotide adenylyltransferase, EC 2.7.7.1, 2.7.7.18
   ATP + Nicotinate ribonucleotide ⇌ PPi + Deamido-NAD  (cytosol)
   Genes: 304207_._4_._peg_._1622 or 304207_._4_._peg_._1622

7. deamido-NAD+:ammonia ligase (AMP-forming), EC 6.3.1.5, 6.3.5.1
   ATP + NH3 + Deamido-NAD → NAD + PPi + AMP + 2 H+  (cytosol)
   Genes: 304207_._4_._peg_._1048

8. ATP:N-ribosylnicotinamide 5'-phosphotransferase, EC 2.7.1.22
   ATP + N-Ribosylnicotinamide ⇌ ADP + H+ + Nicotinamide ribonucleotide  (cytosol)
   Genes: 304207_._4_._peg_._1116

9. ATP:nicotinamide-nucleotide adenylyltransferase, EC 2.7.7.1, 2.7.7.18
   ATP + Nicotinamide ribonucleotide ⇌ NAD + PPi  (cytosol)
   Genes: 304207_._4_._peg_._1622

10. ATP:NAD+ 2'-phosphotransferase, EC 2.7.1.23
   ATP + NAD ⇌ NADP + ADP + H+  (cytosol)
   Genes: 304207_._4_._peg_._2404